SGB_006 (petemeng/metagenomics-best-practices): L-arginine biosynthesis II (acetyl cycle)
Organism: an organism or community that the file does not name
8 reactions and 8 genes.

1. hydrogen-carbonate:L-glutamine amido-ligase (ADP-forming, carbamate-phosphorylating) (rxn00414_c0), EC 6.3.5.5
   H2O + 2 ATP + H2CO3 + L-Glutamine -> Phosphate + 2 H+ + 2 ADP + Carbamoylphosphate + L-Glutamate  (cytosol)
   Genes: SGB_006__k141_15773_2 and SGB_006__k141_7736_4

2. Acetyl-CoA:L-glutamate N-acetyltransferase (rxn00192_c0), EC 2.3.1.1
   Acetyl-CoA + L-Glutamate -> H+ + CoA + N-Acetyl-L-glutamate  (cytosol)
   Genes: SGB_006__k141_45794_7 or SGB_006__k141_7926_5

3. ATP:N-acetyl-L-glutamate 5-phosphotransferase (rxn01917_c0), EC 2.7.2.8
   ATP + N-Acetyl-L-glutamate <-> ADP + n-acetylglutamyl-phosphate  (cytosol)
   Genes: SGB_006__k141_45794_3

4. N-acetyl-L-glutamate-5-semialdehyde:NADP+ 5-oxidoreductase (phosphrylating) (rxn02465_c0), EC 1.2.1.38
   Phosphate + NADP + 2-Acetamido-5-oxopentanoate <-> H+ + NADPH + n-acetylglutamyl-phosphate  (cytosol)
   Genes: SGB_006__k141_45794_2

5. N2-Acetyl-L-ornithine:2-oxoglutarate aminotransferase (rxn01637_c0), EC 2.6.1.11
   2-Oxoglutarate + N-Acetylornithine <-> L-Glutamate + 2-Acetamido-5-oxopentanoate  (cytosol)
   Genes: SGB_006__k141_51295_2

6. Carbamoyl-phosphate:L-ornithine carbamoyltransferase (rxn01019_c0), EC 2.1.3.3
   Carbamoylphosphate + Ornithine -> Phosphate + H+ + Citrulline  (cytosol)
   Genes: SGB_006__k141_45794_4

7. 2-(Nomega-L-arginino)succinate arginine-lyase (fumarate-forming) (rxn00802_c0), EC 4.3.2.1
   L-Argininosuccinate <-> Fumarate + L-Arginine  (cytosol)
   Genes: SGB_006__k141_45794_7

8. rxn07456 (rxn07456_c0), EC 6.3.5.5
   2 ATP + H2CO3 + NH3 -> Phosphate + 2 H+ + 2 ADP + Carbamoylphosphate  (cytosol)
   Genes: SGB_006__k141_15773_2 and SGB_006__k141_7736_4